Cardiolipin Biosynthesis CL(i-12:0/13:0/i-14:0/i-17:0) (SMP0228182)

Organism: Homo sapiens
Category: Metabolite Pathway / Metabolic

Summary:
Cardiolipin (CL) is an important component of the inner mitochondrial membrane where it constitutes about 20% of the total lipid composition. It is essential for the optimal function of numerous enzymes that are involved in mitochondrial energy metabolism (Wikipedia). Cardiolipin biosynthesis occurs mainly in the mitochondria, but there also exists an alternative synthesis route for CDP-diacylglycerol that takes place in the endoplasmic reticulum. This second route may supplement this pathway. All membrane-localized enzymes are coloured dark green in the image. First, dihydroxyacetone phosphate (or glycerone phosphate) from glycolysis is used by the cytosolic enzyme glycerol-3-phosphate dehydrogenase [NAD(+)] to synthesize sn-glycerol 3-phosphate. Second, the mitochondrial outer membrane enzyme glycerol-3-phosphate acyltransferase esterifies an acyl-group to the sn-1 position of sn-glycerol 3-phosphate to form 1-acyl-sn-glycerol 3-phosphate (lysophosphatidic acid or LPA). Third, the enzyme 1-acyl-sn-glycerol-3-phosphate acyltransferase converts LPA into phosphatidic acid (PA or 1,2-diacyl-sn-glycerol 3-phosphate) by esterifying an acyl-group to the sn-2 position of the glycerol backbone. PA is then transferred to the inner mitochondrial membrane to continue cardiolipin synthesis. Fourth, magnesium-dependent phosphatidate cytidylyltransferase catalyzes the conversion of PA into CDP-diacylglycerol. Fifth, CDP-diacylglycerol--glycerol-3-phosphate 3-phosphatidyltransferase synthesizes phosphatidylglycerophosphate (PGP). Sixth, phosphatidylglycerophosphatase and protein-tyrosine phosphatase dephosphorylates PGP to form phosphatidylglycerol (PG). Last, cardiolipin synthase catalyzes the synthesis of cardiolipin by transferring a phosphatidyl group from a second CDP-diacylglycerol to PG. It requires a divalent metal cation cofactor.

Proteins:
Glycerol-3-phosphate dehydrogenase [NAD(+)], cytoplasmic (GPD1, P21695); 1-Acyl-sn-glycerol-3-phosphate acyltransferase epsilon (AGPAT5, Q9NUQ2); Phosphatidate cytidylyltransferase 2 (CDS2, O95674); CDP-diacylglycerol--glycerol-3-phosphate 3-phosphatidyltransferase, mitochondrial (PGS1, Q32NB8); Phosphatidylglycerophosphatase and protein-tyrosine phosphatase 1 (PTPMT1, Q8WUK0); Cardiolipin synthase (CRLS1, Q9UJA2); Glycerol-3-phosphate acyltransferase

Genes in the diagram:
GPAM

Metabolites:
CDP-DG(i-14:0/i-17:0); Coenzyme A; Cytidine monophosphate; Cytidine triphosphate; Dihydroxyacetone phosphate; Glycerol 3-phosphate; Hydrogen Ion; Isododecanoyl-CoA; LysoPA(i-12:0/0:0); NAD; NADH; PG(16:0/16:0); Phosphate; Pyrophosphate; Tridecanoyl-CoA; Water

Reactions among these elements:
1. Dihydroxyacetone phosphate + NADH => Glycerol 3-phosphate + NAD; catalysed by Glycerol-3-phosphate dehydrogenase [NAD(+)], cytoplasmic (GPD1)
2. Isododecanoyl-CoA + Glycerol 3-phosphate => Coenzyme A + LysoPA(i-12:0/0:0); catalysed by Glycerol-3-phosphate acyltransferase (GPAM)

References:
PMID 16678169, PMID 21173190, PMID 22409430, PMID 18238778, PMID 16460752, PMID 24549054, PMID 7772607, PMID 14702039, PMID 17974005